Cardiolipin Biosynthesis CL(14:1(11Z)/14:1(9Z)/16:1(11Z)/24:1(11Z)) (PW009599)

Organism: Saccharomyces cerevisiae S288C
Source: YMDB

Proteins:
Probable 1-acyl-sn-glycerol-3-phosphate acyltransferase (SLC1, YDL052C, P33333); Glycerol-3-phosphate O-acyltransferase 1 (GPT1, YBL011W, P32784); Glycerol-3-phosphate O-acyltransferase 2 (GPT2, YKR067W, P36148); Lysophospholipid acyltransferase (ALE1, YOR175C, Q08548); CDP-diacylglycerol--glycerol-3-phosphate 3-phosphatidyltransferase (PGS1, YCL004W, P25578); Phosphatidate cytidylyltransferase (CDS1, YBR029C, P38221); Cardiolipin synthase (CRD1, YDL142C, Q07560); Lipase 5 (TGL5, YOR081C, Q12043); Lipase 4 (TGL4, YKR089C, P36165); Phosphatidylglycerophosphatase GEP4, mitochondrial (GEP4, YHR100C, P38812); Taz1p (N1NWI7); Cld1p (N1P9W4); Mitochondrial distribution and morphology protein 35 (MDM35, YKL053C-A, O60200); Mitochondrial distribution and morphology protein 10 (MDM10, YAL010C, P18409); Maintenance of mitochondrial morphology protein 1 (MMM1, YLL006W, P41800); Mitochondrial distribution and morphology protein 34 (MDM34, YGL219C, P53083); Phosphatidate cytidylyltransferase, mitochondrial (TAM41, YGR046W, P53230); Protein UPS1, mitochondrial (UPS1, YLR193C, Q05776); Lysophosphatidic acid:oleoyl-CoA acyltransferase 1 (LOA1, YPR139C, Q06508); Mitochondrial distribution and morphology protein 12 (MDM12, YOL009C, Q92328)

Metabolites:
Coenzyme A; Glycerol 3-phosphate; Pyrophosphate; LPA(16:0/0:0); Cytidine triphosphate; Palmityl-CoA; Dihydroxyacetone phosphate; Cytidine monophosphate; NADPH; NADP; hexadec-2-enoyl-CoA; palmitoyl-CoA; hydron; water; phosphate; PA(16:0/16:1(9Z)); CL(14:1(11Z)/14:1(9Z)/16:1(11Z)/24:1(11Z)); 1-MLCL(0:0/16:0/16:0/16:0); 2-MLCL(16:0/16:0/16:0/0:0); CDP-DG(14:1(11Z)/14:1(9Z)); CDP-DG(16:1(11Z)/24:1(11Z)); PA(14:1(11Z)/14:1(9Z)); PGP(16:0/16:0); PG(16:0/16:0); Glycerone phosphate

Reactions of these enzymes among the pathway's metabolites:
1. PA(14:1(11Z)/14:1(9Z)) + Hydrogen Ion + Cytidine triphosphate => Pyrophosphate + CDP-DG(14:1(11Z)/14:1(9Z)); enzyme: Phosphatidate cytidylyltransferase (CDS1), Phosphatidate cytidylyltransferase, mitochondrial (TAM41)
2. CDP-DG(14:1(11Z)/14:1(9Z)) + Glycerol 3-phosphate => PGP(16:0/16:0) + Hydrogen Ion + Cytidine monophosphate; enzyme: CDP-diacylglycerol--glycerol-3-phosphate 3-phosphatidyltransferase (PGS1)
3. PGP(16:0/16:0) + water => phosphate + PG(16:0/16:0); enzyme: Phosphatidylglycerophosphatase GEP4, mitochondrial (GEP4)
4. PG(16:0/16:0) + CDP-DG(16:1(11Z)/24:1(11Z)) => Cytidine monophosphate + Hydrogen Ion + CL(14:1(11Z)/14:1(9Z)/16:1(11Z)/24:1(11Z)); enzyme: Cardiolipin synthase (CRD1)
5. CL(14:1(11Z)/14:1(9Z)/16:1(11Z)/24:1(11Z)) => 1-MLCL(0:0/16:0/16:0/16:0); enzyme: Cld1p (N1P9W4)
6. 2-MLCL(16:0/16:0/16:0/0:0) => CL(14:1(11Z)/14:1(9Z)/16:1(11Z)/24:1(11Z)); enzyme: Taz1p (N1NWI7)